Pathway: Glycerolipid metabolism - Sulfitobacter sp. D7
KEGG pathway suld00561
Organism: Sulfitobacter sp. D7 (Prokaryotes > Bacteria > Alphaproteobacteria > Sulfitobacter)
Projected from a reference pathway through KEGG orthologs, so not all of it need apply to this organism.
Class: Metabolism > Lipid metabolism

Reactions:
  sn-Glycerol 3-phosphate => 1-Acyl-sn-glycerol 3-phosphate. sn-Glycerol 3-phosphate + Acyl-CoA <=> 1-Acyl-sn-glycerol 3-phosphate + CoA (R00851, EC 2.3.1.15). Catalysed by glycerol-3-phosphate O-acyltransferase: B5M07_05050.
  1-Acyl-sn-glycerol 3-phosphate => Phosphatidate. Phosphatidate + CoA <=> 1-Acyl-sn-glycerol 3-phosphate + Acyl-CoA (R02241, EC 2.3.1.51). Catalysed by 1-acyl-sn-glycerol-3-phosphate acyltransferase: B5M07_04905.
  Glycerol => sn-Glycerol 3-phosphate. ATP + Glycerol <=> ADP + sn-Glycerol 3-phosphate (R00847, EC 2.7.1.30). Catalysed by glycerol kinase: B5M07_16805.
  Acyl phosphate + sn-Glycerol 3-phosphate => 1-Acyl-sn-glycerol 3-phosphate. Acyl phosphate + sn-Glycerol 3-phosphate <=> 1-Acyl-sn-glycerol 3-phosphate + Orthophosphate (R12241, EC 2.3.1.275). Catalysed by acyl phosphate:glycerol-3-phosphate acyltransferase: B5M07_14035.
  D-Glyceraldehyde <=> D-Glycerate. D-Glyceraldehyde + NAD+ + H2O <=> D-Glycerate + NADH + H+ (R01752, EC 1.2.1.3). Catalysed by aldehyde dehydrogenase (NAD+): B5M07_02205, B5M07_10300, B5M07_16640.
  D-Glycerate => 2-Phospho-D-glycerate. D-Glycerate + ATP <=> 2-Phospho-D-glycerate + ADP (R08572, EC 2.7.1.165). Catalysed by glycerate 2-kinase: B5M07_05540.
  Acyl-[acyl-carrier protein] => Acyl phosphate. Acyl-[acyl-carrier protein] + Orthophosphate <=> Acyl phosphate + Acyl-carrier protein (R12240, EC 2.3.1.274). Catalysed by phosphate acyltransferase: B5M07_08625.
